# Cardiolipin Biosynthesis CL(18:0/18:0/18:3(6Z,9Z,12Z)/20:0) (SMP0081271, PW082287)

Organism: Arabidopsis thaliana
Category: Metabolite Pathway / Metabolic

## Reactions and transport
1. NADH + Dihydroxyacetone phosphate + Hydrogen Ion => NAD + Glycerol 3-phosphate; catalyst: Glycerol-3-phosphate dehydrogenase [NAD(+)], chloroplastic (DHAPRD)
2. Stearoyl-CoA + Glycerol 3-phosphate => Coenzyme A + LPA(18:0/0:0); catalyst: glycerol-3-phosphate acyltransferase 1 (GPAT1)
3. Stearoyl-CoA + LPA(18:0/0:0) => Coenzyme A + PA(18:0/18:0); catalyst: 1-acyl-sn-glycerol-3-phosphate acyltransferase 3 (LPAT3)
4. Transport: PA(18:0/18:0) [Mitochondrial Outer Membrane] => PA(18:0/18:0) [Mitochondrial Inner Membrane]
5. Cytidine triphosphate + PA(18:0/18:0) => Pyrophosphate + CDP-DG(18:0/18:0); catalyst: Phosphatidate cytidylyltransferase 1 (CDS1); EC 2.7.7.41
6. CDP-DG(18:0/18:0) + Glycerol 3-phosphate => Cytidine monophosphate + PGP(18:0/18:0); catalyst: CDP-diacylglycerol--glycerol-3-phosphate 3-phosphatidyltransferase 1, chloroplastic (PGP1); EC 2.7.8.5
7. Water + PGP(18:0/18:0) => PG(18:0/18:0) + Phosphate; catalyst: Putative dual specificity protein phosphatase DSP8 (AT2G35680)
8. PG(18:0/18:0) + CDP-DG(18:3(6Z,9Z,12Z)/20:0) => Cytidine monophosphate + CL(18:0/18:0/18:3(6Z,9Z,12Z)/20:0); catalyst: Cardiolipin synthase (CMP-forming), mitochondrial (CLS)

## Linked pathways
Glycolysis via Dihydroxyacetone phosphate

## Proteins
Cardiolipin synthase (CMP-forming), mitochondrial (CLS, Q93YW7); Phosphatidate cytidylyltransferase 1 (CDS1, O04928); 1-acyl-sn-glycerol-3-phosphate acyltransferase 3 (LPAT3, Q9SYC8); Putative dual specificity protein phosphatase DSP8 (AT2G35680, Q9ZQP1); glycerol-3-phosphate acyltransferase 1 (GPAT1, Q9SHJ5); CDP-diacylglycerol--glycerol-3-phosphate 3-phosphatidyltransferase 1, chloroplastic (PGP1, O80952); Glycerol-3-phosphate dehydrogenase [NAD(+)] 1, chloroplastic (DHAPRD, Q9SCX9)

## Metabolites
CDP-DG(18:0/18:0); CDP-DG(18:3(6Z,9Z,12Z)/20:0); CL(18:0/18:0/18:3(6Z,9Z,12Z)/20:0); Coenzyme A; Cytidine monophosphate; Cytidine triphosphate; Dihydroxyacetone phosphate; Glycerol 3-phosphate; Hydrogen Ion; LPA(18:0/0:0); NAD; NADH; PA(18:0/18:0); PG(18:0/18:0); PGP(18:0/18:0); Phosphate; Pyrophosphate; Stearoyl-CoA; Water

## Description
Cardiolipin (CL) is an important component of the inner mitochondrial membrane, and it is essential for the optimal function of numerous enzymes that are involved in mitochondrial energy metabolism (Wikipedia). Cardiolipin biosynthesis occurs mainly in the mitochondria. All membrane-localized enzymes are coloured dark green in the image. First, dihydroxyacetone phosphate (or glycerone phosphate) from glycolysis is used by the chloroplastic enzyme glycerol-3-phosphate dehydrogenase [NAD(+)] to synthesize sn-glycerol 3-phosphate. Second, the mitochondrial enzyme glycerol-3-phosphate acyltransferase esterifies an acyl-group to the sn-1 position of sn-glycerol 3-phosphate to form 1-acyl-sn-glycerol 3-phosphate (lysophosphatidic acid or LPA). Third, the enzyme 1-acyl-sn-glycerol-3-phosphate acyltransferase converts LPA into phosphatidic acid (PA or 1,2-diacyl-sn-glycerol 3-phosphate) by esterifying an acyl-group to the sn-2 position of the glycerol backbone. PA is then transferred to the inner mitochondrial membrane to continue cardiolipin synthesis. Fourth, magnesium-dependent phosphatidate cytidylyltransferase catalyzes the conversion of PA into CDP-diacylglycerol. Fifth, CDP-diacylglycerol--glycerol-3-phosphate 3-phosphatidyltransferase synthesizes phosphatidylglycerophosphate (PGP). Sixth, phosphatidylglycerophosphatase and protein-tyrosine phosphatase dephosphorylates PGP to form phosphatidylglycerol (PG). Last, cardiolipin synthase catalyzes the synthesis of cardiolipin by transferring a phosphatidyl group from a second CDP-diacylglycerol to PG. It requires a divalent metal cation cofactor.

## References
PMID 22409430, PMID 22303259, PMID 9628582, PMID 27862469, PMID 14593172, PMID 12897259, PMID 11130712, PMID 14993207, PMID 9085581, PMID 12068104, PMID 10617197